1496.5996.PATRIC.KEGGprot.bhi (csbl/cdifficile_diet_interactions): Limonene and pinene degradation
Organism: an organism or community that the file does not name
3 reactions and 4 genes.
The model file names no subsystems; reactions are grouped by the subsystem or pathway that their identifiers have in BiGG, VMH, KEGG or MetaCyc, so a group may be only a fragment of its pathway.
Identifiers like cdf:CD630_22060 are KEGG genes, often of other species, which seem to stand in for this genome's matching genes.

1. Perillyl-alcohol:NAD+ oxidoreductase, EC 1.1.1.144
   Perillyl alcohol + NAD ⇌ Perillaldehyde + NADH + H+  (cytosol)
   Genes: ag:AAC25032

2. Aldehyde:NAD+ oxidoreductase, EC 1.2.1.3
   Perillaldehyde + H2O + NAD ⇌ Perillic acid + NADH + 2 H+  (cytosol)
   Genes: cdf:CD630_22060

3. 4-isopropenyl-7-methyloxepan-2-one lactonohydrolase, EC 3.1.1.83
   (4S,7R)-4-Isopropenyl-7-methyl-2-oxo-oxepanone + H2O → (3S)-6-Hydroxy-3-isopropenyl-heptanoate + H+  (cytosol)
   Genes: kphy:AOZ06_24390 or lmoi:VV02_16325